pair8_60-340GAP (csiro/PLUM), a genome-scale metabolic model of Pseudomonas aeruginosa PAO1: subsystems with one or two reactions
The model file names no subsystems; reactions are grouped by the subsystem or pathway that their identifiers have in BiGG, VMH, KEGG or MetaCyc, so a group may be only a fragment of its pathway.

beta-Alanine metabolism
1. 1,3-diaminopropane oxidase (13DAMPPOX)
   1,3-Diaminopropane + H2O + O2 → 3-aminopropanaldehyde + Hydrogen peroxide + H+ + Ammonium  (cytosol)

Fatty Acid Degradation
1. acyl-CoA dehydrogenase (butanoyl-CoA) (ACOAD1), EC 1.3.1.44, 1.3.1.9, 1.3.99.2
   trans-But-2-enoyl-CoA + H+ + NADH ⇌ Butanoyl-CoA + NAD+  (cytosol)

Lipids
1. acyl-CoA dehydrogenase (2-methylbutnoyl-CoA) (ACOAD20), EC 1.3.99.2
   2 2-Methylbutanoyl-CoA + O2 → 2 trans-2-Methylbut-2-enoyl-CoA + 2 H2O  (cytosol)
   Genes: PA5020

Vitamin B12 metabolism
1. adenosylcobinamide-phosphate synthase (ADCOBASr)
   1-Aminopropan-2-ol + adenosyl-cobyric acid ⇌ Adenosyl cobinamide + H2O  (cytosol)
   Genes: cobC or cobD

Methionine and cysteine metabolism
1. adenosylhomocysteinase (AHC)
   S-Adenosyl-L-homocysteine + H2O ⇌ Adenosine + L-Homocysteine  (cytosol)
   Genes: sahH
2. 5-methyltetrahydropteroyltriglutamate-homocysteine S-methyltransferase (MTHPTGHM)
   5-Methyltetrahydropteroyltri-L-glutamate + L-Homocysteine → L-Methionine + Tetrahydropteroyltri-L-glutamate  (cytosol)
   Genes: metE

Thiamine metabolism
1. 4-amino-5-hydroxymethyl-2-methylpyrimidine synthetase (AHMMPS)
   5-amino-1-(5-phospho-D-ribosyl)imidazole + H2O → 4-Amino-5-hydroxymethyl-2-methylpyrimidine + Glycolaldehyde + 0.5 O2 + Phosphate  (cytosol)
   Genes: thiC
2. thiamine kinase (TMKr)
   ATP + Thiamin ⇌ ADP + H+ + Thiamin monophosphate  (cytosol)
   Genes: rbsK

Purine metabolism (De novo)
1. phosphoribosylaminoimidazole carboxylase (ATP-dependent) (AIRC1)
   5-amino-1-(5-phospho-D-ribosyl)imidazole + ATP + CO2 + H2O → 5-amino-1-(5-phospho-D-ribosyl)imidazole-4-carboxylate + ADP + 2 H+ + Phosphate  (cytosol)
   Genes: purK

IMP Biosynthesis
1. phosphoribosylaminoimidazole carboxylase (AIRCr), EC 4.1.1.21
   5-amino-1-(5-phospho-D-ribosyl)imidazole + CO2 ⇌ 5-amino-1-(5-phospho-D-ribosyl)imidazole-4-carboxylate + H+  (cytosol)
   Genes: purK or purE

Fructose and mannose metabolism
1. GDP-mannose 6-dehydrogenase (ALGD)
   GDP-D-mannose + H2O + 2 NAD+ ⇌ GDP-D-mannuronate + 3 H+ + 2 NADH  (cytosol)
   Genes: algD

Purine catabolism
1. allantoicase (ALLTAH)
   Allantoate + H2O → (-)-Ureidoglycolate + Urea  (cytosol)
   Genes: alc

Peptidoglycan biosynthesis
1. N-acetylmuramoyl-L-alanine amidase (AMAA), EC 3.5.1.28
   N-Acetyl-D-muramoyl-L-alanine + H2O → N-Acetyl-D-muramoate + L-Alanine  (cytosol)
   Genes: amiB

Urea cycle/amino group metabolism
1. arginase (ARGN), EC 3.5.3.1
   L-Arginine + H2O → L-Ornithine + Urea  (cytosol)
   Genes: gbuA or gpuA or PA3175

Biomass and maintenance functions
1. ATP maintenance requirment (ATPM), EC 3.6.1.15, 3.6.1.3, 3.6.1.5
   ATP + H2O → ADP + H+ + Phosphate  (cytosol)

Other function
1. beta-lactamase (BLACT), EC 3.5.2.6
   H2O + Penicillin ⇌ H+ + Penicilloic acid  (cytosol)
   Genes: ampC
2. choline dehydrogenase (FAD-dependent) (CHOLD2), EC 1.1.99.1
   Choline + FAD → Betaine aldehyde + FADH2  (cytosol)
   Genes: betA or PA0364 or PA3710 or PA4100 or PA2124

Fatty acid biosynthesis
1. Biotin carboxylase (BTNC), EC 6.3.4.14, 6.4.1.1
   ATP + Holo-[carboxylase] + Bicarbonate → ADP + Carboxybiotin-carboxyl-carrier protein + H+ + Phosphate  (cytosol)
   Genes: accC

Pantothenate and CoA biosynthesis
1. biotin synthase (BTSr), EC 2.8.1.6
   Dethiobiotin + 2 Sulfur ⇌ Biotin + Hydrogen sulfide + H+  (cytosol)
   Genes: bioB

ROS Detoxification
1. catalase (CAT), EC 1.11.1.21, 1.11.1.6
   2 Hydrogen peroxide → 2 H2O + O2  (cytosol)
   Genes: katA or katB or katE

Cell Wall/Membrane/Envelope Metabolism
1. diacylglycerol kinase (DAGK)
   1,2-Diacylglycerol + ATP → 1,2-Diacyl-sn-glycerol 3-phosphate + ADP + H+  (cytosol)
   Genes: dgkA

Folate biosynthesis
1. dihydroneopterin aldolase (DHNPA)
   2-Amino-4-hydroxy-6-(D-erythro-1,2,3-trihydroxypropyl)-7,8-dihydropteridine → 2-Amino-4-hydroxy-6-hydroxymethyl-7,8-dihydropteridine + Glycolaldehyde  (cytosol)
   Genes: folB

Tetrahydramethanopterin Biosynthesis
1. dihydropteroate synthase (DHPS3)
   2-Amino-4-hydroxy-6-hydroxymethyl-7,8-dihydropteridine diphosphate + 4-Aminobenzoate → Dihydropteroate + Diphosphate  (cytosol)
   Genes: folP

Fatty acid synthesis
1. 2-Methylprop-2-enoyl-CoA (2-Methylbut-2-enoyl-CoA) (ECOAH9)
   trans-2-Methylbut-2-enoyl-CoA + H2O ⇌ (S)-3-Hydroxy-2-methylbutyryl-CoA  (cytosol)
   Genes: PA0744

Methane metabolism
1. formate dehydrogenase (FDH), EC 1.2.1.2
   Formate + NAD+ → CO2 + NADH  (cytosol)
   Genes: fdnI and fdnH and fdnG

Tryptophan metabolism
1. L-Tryptophan:oxygen 2,3-oxidoreductase (decyclizing) (TRPO2), EC 1.13.11.11, 1.13.11.52
   O2 + L-Tryptophan → L-Formylkynurenine + H+  (cytosol)
   Genes: kynA
2. N-Formyl-L-kynurenine amidohydrolase (FKYNH), EC 3.5.1.9
   L-Formylkynurenine + H2O → Formate + H+ + L-Kynurenine  (cytosol)
   Genes: kynB

Photosynthesis
1. ferredoxin-NADP reductase (FNOR), EC 1.18.1.2
   ferrodoxin (reduced form 4:2) + H+ + NADP+ ⇌ ferrodoxin (oxidized form 4:2) + NADPH  (cytosol)
   Genes: fpr

Carbohydrates and related molecules
1. formamidase (FORAMD), EC 3.5.1.49
   Formamide + H2O → Formate + Ammonium  (cytosol)
   Genes: amiE
2. glyoxalate carboligase (GLXCBL), EC 4.1.1.47
   2 Glyoxylate + H+ → 2-Hydroxy-3-oxopropanoate + CO2  (cytosol)
   Genes: gcl

Heme synthesis
1. glutamate-1-semialdehyde aminotransferase (G1SATi)
   L-Glutamate 1-semialdehyde → 5-Amino-4-oxopentanoate  (cytosol)
   Genes: PA4088 or PA5523 or hemL
2. precorrin-3B synthase (P3Bs)
   2 H+ + NADH + O2 + Precorrin 3 A ⇌ H2O + NAD+ + Precorrin 3B  (cytosol)
   Genes: cysI or PA2906 or PA4130

Galactose metabolism
1. UTP-glucose-1-phosphate uridylyltransferase (GALU)
   D-Glucose 1-phosphate + H+ + UTP ⇌ Diphosphate + UDPglucose  (cytosol)
   Genes: galU

Purine synthesis
1. phosphoribosylglycinamide formyltransferase, irreversible (GARFTi)
   10-Formyltetrahydrofolate + N1-(5-Phospho-D-ribosyl)glycinamide → N2-Formyl-N1-(5-phospho-D-ribosyl)glycinamide + H+ + 5,6,7,8-Tetrahydrofolate  (cytosol)
   Genes: purN or purT or ackA
2. phosphoribosylaminoimidazolesuccinocarboxamide synthase (PRASCS)
   5-amino-1-(5-phospho-D-ribosyl)imidazole-4-carboxylate + L-Aspartate + ATP ⇌ (S)-2-[5-Amino-1-(5-phospho-D-ribosyl)imidazole-4-carboxamido]succinate + ADP + H+ + Phosphate  (cytosol)
   Genes: purC

GlycolysisGluconeogenesis
1. Glucokinase (GLUK), EC 2.7.1.2
   ATP + D-Glucose → ADP + beta-D-glucose 6-phosphate + H+  (cytosol)
   Genes: glk

Glyoxylate Metabolism
1. glycerate kinase (GLYCK), EC 2.7.1.31
   ATP + (R)-Glycerate → 3-Phospho-D-glycerate + ADP + H+  (cytosol)
   Genes: PA1052

Glycine, serine, alanine, and threonine metabolism
1. glycerate dehydrogenase (GLYD)
   H+ + Hydroxypyruvate + NADH ⇌ (R)-Glycerate + NAD+  (cytosol)
   Genes: hprA

Glyoxylate and dicarboxylate metabolism
1. glycine oxidase (GLYO1), EC 1.4.3.19, 1.4.3.3
   Glycine + H2O + O2 → Glyoxylate + Hydrogen peroxide + Ammonium  (cytosol)
   Genes: PA1267 or PA1567 or PA5145 or PA2776 or PA0534 or PA1489 or PA1918 or PA3456 or PA5309 or PA4548 or PA1028 or PA1565 or PA3424 or dauA or hcnC

Glycerophospholipid metabolism
1. Glycerophosphodiester phosphodiesterase (sn-Glycero-3-phosphocholine) (GPDDA1), EC 3.1.4.2, 3.1.4.46
   sn-Glycero-3-phosphocholine + H2O → Choline + sn-Glycerol 3-phosphate + H+  (cytosol)
   Genes: glpQ
2. Glycerophosphodiester phosphodiesterase (Glycerophosphoethanolamine) (GPDDA2), EC 3.1.4.2, 3.1.4.46
   sn-Glycero-3-phosphoethanolamine + H2O → Ethanolamine + sn-Glycerol 3-phosphate + H+  (cytosol)
   Genes: glpQ

Glutathione metabolism
1. glutathione-disulfide reductase (GTHRD)
   2 Reduced glutathione + NADP+ ⇌ Oxidized glutathione + H+ + NADPH  (cytosol)
   Genes: gor

Riboflavin metabolism
1. GTP cyclohydrolase II (GTPCII)
   GTP + 3 H2O → 2,5-Diamino-6-hydroxy-4-(5'-phosphoribosylamino)-pyrimidine + Formate + 2 H+ + Diphosphate  (cytosol)
   Genes: ribB or ribA

Terpenoid backbone biosynthesis
1. hydroxymethylglutaryl-CoA lyase (HMGL), EC 4.1.3.4
   Hydroxymethylglutaryl-CoA → Acetoacetate + Acetyl-CoA  (cytosol)
   Genes: liuE

Ubiquinone and other terpenoid-quinone biosynthesis
1. Isochorismate Synthase (ICHORSi)
   Chorismate → Isochorismate  (cytosol)
   Genes: pchA

Methylglyoxal Metabolism
1. lactoylglutathione lyase (LGTHL), EC 4.4.1.5
   Reduced glutathione + Methylglyoxal → (R)-S-Lactoylglutathione  (cytosol)
   Genes: gloA1 or gloA2 or gloA3

Transport, Vacuolar
1. L-lysine transport in/out via proton symport (LYSt6)
   H+ [extracellular] + L-Lysine [extracellular] ⇌ H+ [cytosol] + L-Lysine [cytosol]
   Genes: PA1194

Inositol Metabolism
1. methylmalonate-semialdehyde dehydrogenase (malonic semialdehyde) (MMSAD3), EC 1.2.1, 1.2.1.18, 1.2.1.27
   CoA + Malonate semialdehyde + NAD+ → Acetyl-CoA + CO2 + NADH  (cytosol)
   Genes: PA0130 or PA0747 or mmsA

Nicotinate and nicotinamide metabolism
1. NAPRTase (NAPRT), EC 2.4.2.11
   H+ + Nicotinate + 5-Phospho-alpha-D-ribose 1-diphosphate → Nicotinate D-ribonucleotide + Diphosphate  (cytosol)
   Genes: pncB1 or pncB2

Amino Acid Metabolism
1. ornithine transacetylase (ORNTAC), EC 2.3.1.35
   N2-Acetyl-L-ornithine + L-Glutamate ⇌ N-Acetyl-L-glutamate + L-Ornithine  (cytosol)
   Genes: argJ

ORN transport
1. ornithine transport via ABC system (ORNabc), EC 3.6.3.21
   ATP [cytosol] + H2O [cytosol] + L-Ornithine [extracellular] → ADP [cytosol] + H+ [cytosol] + L-Ornithine [cytosol] + Phosphate [cytosol]
   Genes: (PA1256 and PA1257 and PA1258 and PA1260) or (aotJ and aotM and aotP and aotQ)

TCA cycle
1. pyruvate carboxylase (PC), EC 6.4.1.1
   ATP + Bicarbonate + Pyruvate → ADP + H+ + Oxaloacetate + Phosphate  (cytosol)
   Genes: PA1400

Cofactor biosynthesis: Vitamin B12
1. precorrin-8X methylmutase (PC8XM), EC 5.4.99.61
   H+ + Precorrin 8 → Hydrogenobyrinate  (cytosol)
   Genes: cobH

Benzoate degradation
1. 3-carboxy-cis,cis-muconate cycloisomerase (PCAB)
   3-Carboxy-cis,cis-muconate + H+ ⇌ 2-Carboxy-2,5-dihydro-5-oxofuran-2-acetate  (cytosol)
   Genes: pcaB

Vitamin B6 metabolism
1. pyridoxine 5'-phosphate oxidase (PDX5PO)
   O2 + Pyridoxine 5'-phosphate ⇌ Hydrogen peroxide + H+ + Pyridoxal 5'-phosphate  (cytosol)
   Genes: pdxH
2. pyridoxine oxidase (PYDXNO), EC 1.1.3.12, 1.4.3.5
   O2 + Pyridoxine ⇌ Hydrogen peroxide + Pyridoxal  (cytosol)
   Genes: pdxH

Propanoate metabolism
1. Propionyl-CoA carboxylase (PPCOAC), EC 6.4.1.3
   ATP + Bicarbonate + Propanoyl-CoA → ADP + H+ + (S)-Methylmalonyl-CoA + Phosphate  (cytosol)
   Genes: liuD

Phenylalanine, tyrosine and tryptophan biosynthesis
1. phosphoribosylanthranilate isomerase (PRAI), EC 5.3.1.24
   N-(5-Phospho-D-ribosyl)anthranilate ⇌ 1-(2-Carboxyphenylamino)-1-deoxy-D-ribulose 5-phosphate  (cytosol)
   Genes: trpF

Tetrahydrobiopterin
1. 6-pyruvoyltetrahydropterin synthase (PTHPS), EC 4.2.3.12
   2-Amino-4-hydroxy-6-(erythro-1,2,3-trihydroxypropyl)dihydropteridine triphosphate → 6-Pyruvoyl-5,6,7,8-tetrahydropterin + Inorganic triphosphate  (cytosol)
   Genes: PA2666

Pyridoxine Metabolism
1. pyridoxal oxidase (PYDXO), EC 1.4.3.5
   2 H2O + Ammonium + 0.5 O2 + Pyridoxal ⇌ 2 Hydrogen peroxide + H+ + Pyridoxamine  (cytosol)
   Genes: pdxH

Sulfur metabolism
1. thiosulfate sulfurtransferase (TSULST)
   cyanide + Thiosulfate → H+ + Sulfite + Thiocyanate  (cytosol)
   Genes: rhdA

Aminosugars metabolism
1. UDP-N-acetylglucosamine 4-epimerase (UAG4E), EC 5.1.3.2, 5.1.3.7
   UDP-N-acetyl-D-glucosamine → UDP-N-acetyl-D-galactosamine  (cytosol)
   Genes: wbpM

Polyprenyl Metabolism
1. undecaprenyl-diphosphate synthase (UDPDPS)
   all-trans-Decaprenyl diphosphate + Isopentenyl diphosphate → Diphosphate + Undecaprenyl diphosphate  (cytosol)
   Genes: uppS

Nucleotides and nucleic acids
1. uricase (URIC), EC 1.7.3.3
   2 H2O + O2 + Urate → Allantoin + CO2 + Hydrogen peroxide  (cytosol)
   Genes: PA2366

Nucleotide interconversion
1. uridylate kinase (dUMP) (URIDK3)
   ATP + dUMP ⇌ ADP + dUDP  (cytosol)
   Genes: pyrH